Bacteroides_SEED_model (zimmmermann-kogadeeva-group/GEMsembler): Galactose metabolism
Organism: an organism or community that the file does not name
13 reactions and 24 genes.
The model file names no subsystems; reactions are grouped by the subsystem or pathway that their identifiers have in BiGG, VMH, KEGG or MetaCyc, so a group may be only a fragment of its pathway.

1. Stachyose fructohydrolase (rxn02597_c0), EC 3.2.1.26
   H2O + Stachyose <=> D-Fructose + Manninotriose  (cytosol_0)
   Genes: WP_005827672.1 or WP_005826812.1 or WP_005827008.1

2. rxn03838 (rxn03838_c0), EC 3.2.1.22
   H2O + Manninotriose => Galactose + Melibiose  (cytosol_0)
   Genes: WP_005828091.1 or WP_005829807.1

3. melibiose galactohydrolase (rxn00817_c0), EC 3.2.1.22
   H2O + Melibiose <=> D-Glucose + Galactose  (cytosol_0)
   Genes: WP_005828091.1 or WP_005829807.1

4. ATP:D-galactose 1-phosphotransferase (rxn00808_c0), EC 2.7.1.6
   ATP + Galactose <=> ADP + H+ + D-Galactose 1-phosphate  (cytosol_0)
   Genes: WP_005826576.1

5. UDPglucose 4-epimerase (rxn00214_c0), EC 5.1.3.2
   UDP-glucose <=> UDP-galactose  (cytosol_0)
   Genes: WP_005828255.1 or WP_005829435.1 or WP_005829134.1 or WP_005827992.1 or WP_005829171.1

6. a-galactosidase (stachyose) (rxn02596_c0), EC 3.2.1.22
   H2O + Stachyose => Galactose + Melitose  (cytosol_0)
   Genes: WP_005829807.1 or WP_005828091.1

7. Raffinose galactohydrolase (rxn00818_c0), EC 3.2.1.22
   H2O + Melitose => Sucrose + Galactose  (cytosol_0)
   Genes: WP_005829807.1 or WP_005828091.1

8. sucrose glucohydrolase (rxn00575_c0), EC 3.2.1.10, 3.2.1.20, 3.2.1.48
   H2O + Sucrose => D-Glucose + D-Fructose  (cytosol_0)
   Genes: (WP_234129821.1 or WP_005824833.1 or WP_005824785.1 or WP_005830794.1) or (WP_005830301.1 or WP_005826218.1)

9. Raffinose fructohydrolase (rxn01737_c0), EC 3.2.1.26
   H2O + Melitose => D-Fructose + Melibiose  (cytosol_0)
   Genes: WP_005826278.1 or (WP_005827008.1 or WP_005827672.1 or WP_005826812.1)

10. Lactose 6-phosphate 6-phosphogalactohydrolase (rxn02332_c0), EC 3.2.1.85
   H2O + Lactose-6-phosphate => beta-D-Glucose + 6-Phospho-D-galactose  (cytosol_0)
   Genes: WP_034525496.1

11. D-Galactose 6-phosphate ketol-isomerase (rxn02318_c0), EC 5.3.1.26
   6-Phospho-D-galactose <=> D-Tagatose 6-phosphate  (cytosol_0)
   Genes: WP_005826587.1

12. ATP:D-tagatose-6-phosphate 1-phosphotransferase (rxn02314_c0), EC 2.7.1.11, 2.7.1.144, 2.7.1.56
   ATP + D-Tagatose 6-phosphate <=> ADP + H+ + D-Tagatose 1,6-biphosphate  (cytosol_0)
   Genes: (WP_005833813.1 or WP_005825800.1 or WP_005827137.1) or WP_005826576.1

13. 2 dehydro 3 deoxy D galactonate 6 phosphate D glyceraldehyde 3 phosphate lyase pyruvate forming (rxn00783_c0), EC 4.1.2.21, 4.1.2.55
   2-Dehydro-3-deoxy-D-galactonate 6-phosphate <=> Pyruvate + Glyceraldehyde3-phosphate  (cytosol_0)
   Genes: WP_005830212.1